One subsystem of KBase model GCF_000021045.1, a genome-scale metabolic model of Azotobacter vinelandii DJ: 5 reactions and 18 genes.
The model file names no subsystems; reactions are grouped by the subsystem or pathway that their identifiers have in BiGG, VMH, KEGG or MetaCyc, so a group may be only a fragment of its pathway.

- NAD + (S)-3-Hydroxybutyryl-CoA <=> NADH + H+ + Acetoacetyl-CoA in the cytosol. (S)-3-Hydroxybutanoyl-CoA:NAD+ oxidoreductase (EC 1.1.1.211, 1.1.1.35), encoded by AVIN_RS06590 and AVIN_RS07965 and AVIN_RS07535 and AVIN_RS15355 and AVIN_RS23565 and AVIN_RS06180 and AVIN_RS03430.
- 2 Acetyl-CoA <=> CoA + Acetoacetyl-CoA in the cytosol. Acetyl-CoA:acetyl-CoA C-acetyltransferase (EC 2.3.1.9), encoded by (AVIN_RS06510 and AVIN_RS10805 and AVIN_RS03435 and AVIN_RS23570 and AVIN_RS06595 and AVIN_RS07970 and AVIN_RS10175 and AVIN_RS07530) or (AVIN_RS10805 and AVIN_RS03435 and AVIN_RS23570 and AVIN_RS06595 and AVIN_RS07970 and AVIN_RS07530).
- (S)-3-Hydroxybutyryl-CoA <=> (R)-3-Hydroxybutanoyl-CoA in the cytosol. (S)-3-Hydroxybutanoyl-CoA 3-epimerase (EC 5.1.2.3), encoded by AVIN_RS06590 and AVIN_RS07965 and AVIN_RS07535 and AVIN_RS23565.
- (S)-3-Hydroxybutyryl-CoA <=> H2O + Crotonyl-CoA in the cytosol. (S)-3-Hydroxybutanoyl-CoA hydro-lyase (EC 4.2.1.-, 4.2.1.17, 4.2.1.55), encoded by AVIN_RS06590 and AVIN_RS07965 and AVIN_RS07535 and AVIN_RS08085 and AVIN_RS23565 and AVIN_RS04860.
- Crotonyl-CoA + FADH2 => FAD + H+ + Butyryl-CoA in the cytosol. Butanoyl-CoA:oxygen 2-oxidoreductase (EC 1.3.3.6, 1.3.8.1, 1.3.99.-), encoded by AVIN_RS22655.

Subsystem: Fatty Acid Degradation